# Cardiolipin Biosynthesis CL(8:0/8:0/11:0/13:0) (SMP0288318)

Organism: Homo sapiens
Category: Metabolite Pathway / Metabolic

## Description
Cardiolipin (CL) is an important component of the inner mitochondrial membrane where it constitutes about 20% of the total lipid composition. It is essential for the optimal function of numerous enzymes that are involved in mitochondrial energy metabolism (Wikipedia). Cardiolipin biosynthesis occurs mainly in the mitochondria, but there also exists an alternative synthesis route for CDP-diacylglycerol that takes place in the endoplasmic reticulum. This second route may supplement this pathway. All membrane-localized enzymes are coloured dark green in the image. First, dihydroxyacetone phosphate (or glycerone phosphate) from glycolysis is used by the cytosolic enzyme glycerol-3-phosphate dehydrogenase [NAD(+)] to synthesize sn-glycerol 3-phosphate. Second, the mitochondrial outer membrane enzyme glycerol-3-phosphate acyltransferase esterifies an acyl-group to the sn-1 position of sn-glycerol 3-phosphate to form 1-acyl-sn-glycerol 3-phosphate (lysophosphatidic acid or LPA). Third, the enzyme 1-acyl-sn-glycerol-3-phosphate acyltransferase converts LPA into phosphatidic acid (PA or 1,2-diacyl-sn-glycerol 3-phosphate) by esterifying an acyl-group to the sn-2 position of the glycerol backbone. PA is then transferred to the inner mitochondrial membrane to continue cardiolipin synthesis. Fourth, magnesium-dependent phosphatidate cytidylyltransferase catalyzes the conversion of PA into CDP-diacylglycerol. Fifth, CDP-diacylglycerol--glycerol-3-phosphate 3-phosphatidyltransferase synthesizes phosphatidylglycerophosphate (PGP). Sixth, phosphatidylglycerophosphatase and protein-tyrosine phosphatase dephosphorylates PGP to form phosphatidylglycerol (PG). Last, cardiolipin synthase catalyzes the synthesis of cardiolipin by transferring a phosphatidyl group from a second CDP-diacylglycerol to PG. It requires a divalent metal cation cofactor.

## References
PMID 16678169, PMID 21173190, PMID 22409430, PMID 16460752, PMID 24549054, PMID 7772607, PMID 14702039, PMID 17974005